Central Metabolism in an organism or community that the file does not name
Subsystem of SRR9205575.asm1 (Gibbons-Lab/2021_microbiome_course_data), a genome-scale metabolic model of an organism or community that the file does not name. It holds 7 reactions and 7 genes.
The model file names no subsystems; reactions are grouped by the subsystem or pathway that their identifiers have in BiGG, VMH, KEGG or MetaCyc, so a group may be only a fragment of its pathway.

1. 1,3-propanediol dehydrogenase, EC 1.1.1.202
   3-Hydroxypropanal + H+ + NADH <-> 1,3-Propanediol + NAD+  (cytosol)
   Genes: k141_47_168

2. Isobutyryl-CoA mutase, EC 5.4.99.13
   Butanoyl-CoA <-> Isobutyryl-CoA  (cytosol)
   Genes: k141_71_107

3. Inositol 2-dehydrogenase, EC 1.1.1.18
   Myo-Inositol + NAD+ -> 2-Inosose + H+ + NADH  (cytosol)

4. 3-oxoacid CoA-transferase (Succinyl-CoA: acetoacetate), EC 2.8.3.5
   Acetoacetate + Succinyl-CoA <-> Acetoacetyl-CoA + Succinate  (cytosol)
   Genes: k141_92_162

5. Fumarate reductase / succinate dehydrogenase (irreversible) (periplasmic, membrane potential dissipating)
   2 H+ [periplasm] + Menaquinone 8 [cytosol] + Succinate [cytosol] -> Fumarate [cytosol] + 2 H+ [cytosol] + Menaquinol 8 [cytosol]
   Genes: k141_92_28 and k141_92_29 and k141_92_30

6. Pyruvate,phosphate dikinase., EC 2.7.9.1
   ATP + Phosphate + Pyruvate -> AMP + H+ + Phosphoenolpyruvate + Diphosphate  (cytosol)
   Genes: k141_68_52

7. Vinylacetyl-CoA Delta-isomerase, EC 5.3.3.3
   Vinylacetyl-CoA <-> Crotonoyl-CoA  (cytosol)

Genes: k141_47_168, k141_92_28, k141_92_29, k141_92_30, k141_71_107, k141_92_162, k141_68_52